# C5-Branched dibasic acid metabolism - Microbacterium sp. PAMC 28756
KEGG pathway mip00660
Organism: Microbacterium sp. PAMC 28756 (Prokaryotes > Bacteria > Actinomycetota > Microbacterium)
The steps and any description are KEGG's general ones. This genome's genes are matched to them by orthology.
Class: Metabolism > Carbohydrate metabolism

Isoleucine biosynthesis, pyruvate => 2-oxobutanoate (module M00535, partly present)
(1) Pyruvate => (R)-2-Methylmalate. Reaction R07399. No gene is listed for this step.
(2) (R)-2-Methylmalate <=> 2-Methylmaleate. (R)-2-Methylmalate <=> 2-Methylmaleate + H2O (R03896, EC 4.2.1.35). Catalysed by 3-isopropylmalate/(R)-2-methylmalate dehydratase large subunit: AXH82_14010; 3-isopropylmalate/(R)-2-methylmalate dehydratase small subunit: AXH82_14015.
(3) 2-Methylmaleate <=> D-erythro-3-Methylmalate. 2-Methylmaleate + H2O <=> D-erythro-3-Methylmalate (R03898, EC 4.2.1.35). Catalysed by 3-isopropylmalate/(R)-2-methylmalate dehydratase large subunit: AXH82_14010; 3-isopropylmalate/(R)-2-methylmalate dehydratase small subunit: AXH82_14015.
(4) D-erythro-3-Methylmalate <=> 2-Oxobutanoate. 2-Oxobutanoate + CO2 + NADH + H+ <=> D-erythro-3-Methylmalate + NAD+ (R00994, EC 1.1.1.85). Catalysed by 3-isopropylmalate dehydrogenase: AXH82_13890.

Further reactions
  Pyruvate => (S)-2-Acetolactate. (S)-2-Acetolactate + CO2 <=> 2 Pyruvate (R00226, EC 2.2.1.6). Catalysed by acetolactate synthase I/II/III large subunit: AXH82_13795, AXH82_11210; acetolactate synthase I/III small subunit: AXH82_13800.
  Itaconate <=> Itaconyl-CoA. ATP + Itaconate + CoA <=> ADP + Orthophosphate + Itaconyl-CoA (R02404, EC 6.2.1.5). Catalysed by succinyl-CoA synthetase alpha subunit: AXH82_10990; succinyl-CoA synthetase beta subunit: AXH82_10985.
